One subsystem of AGORA2 Escherichia coli MP021017 4, a genome-scale metabolic model of Escherichia coli MP021017 4, version 2.01: 3 reactions and 1 gene.

1. 3-fluorocyclohexadiene-cis,cis-1,2-diol-1-carboxylate:NAD+oxidoreductase (decarboxylating)
   3-Fluorocyclohexadiene-cis,cis-1,2-diol-1-carboxylate + Nicotinamide adenine dinucleotide → 3-Fluorocatechol + Carbon dioxide + Nicotinamide adenine dinucleotide - reduced  (cytosol)
   Genes: WP_000347657.1

2. 4-fluorocyclohexadiene-cis,cis-1,2-diol-1-carboxylate:NAD+oxidoreductase (decarboxylating)
   4-Fluorocyclohexadiene-cis,cis-1,2-diol-1-carboxylate + Nicotinamide adenine dinucleotide ⇌ 4-Fluorocatechol + Carbon dioxide + Nicotinamide adenine dinucleotide - reduced  (cytosol)
   Genes: WP_000347657.1

3. 5-Fluorocyclohexadiene-cis,cis-1,2-diol-1-carboxylate:NAD+oxidoreductase (decarboxylating)
   5-Fluorocyclohexadiene-cis,cis-1,2-diol-1-carboxylate + Nicotinamide adenine dinucleotide ⇌ 4-Fluorocatechol + Carbon dioxide + Nicotinamide adenine dinucleotide - reduced  (cytosol)
   Genes: WP_000347657.1

Subsystem: Fluorobenzoate degradation